One subsystem of AGORA2 Mycobacterium avium subsp paratuberculosis S397, a genome-scale metabolic model of Mycobacterium avium subsp paratuberculosis S397, version 2.01: 3 reactions and 2 genes.
Reactions are grouped by the subsystem they have in other AGORA2 strains.

1. magnesium-protoporphyrin-IX 13-monomethyl ester,NADPH:oxygen oxidoreductase (hydroxylating)
   proton + Mg-Protoporphyrin IX 13-monomethyl ester + Nicotinamide adenine dinucleotide phosphate - reduced + O2 => Water + 13(1)-Hydroxy-Mg-protoporphyrin IX 13-monomethyl ester + Nicotinamide adenine dinucleotide phosphate  (cytoplasm)
   Genes: WP_003878366.1 or WP_003874937.1

2. magnesium-protoporphyrin-IX 13-monomethyl ester,NADPH:oxygen oxidoreductase (hydroxylating)
   proton + 13(1)-Hydroxy-Mg-protoporphyrin IX 13-monomethyl ester + Nicotinamide adenine dinucleotide phosphate - reduced + O2 => 2 Water + Nicotinamide adenine dinucleotide phosphate + 13(1)-Oxo-Mg-protoporphyrin IX 13-monomethyl ester  (cytoplasm)
   Genes: WP_003878366.1 or WP_003874937.1

3. magnesium-protoporphyrin-IX 13-monomethyl ester,NADPH:oxygen oxidoreductase (hydroxylating)
   proton + Nicotinamide adenine dinucleotide phosphate - reduced + O2 + 13(1)-Oxo-Mg-protoporphyrin IX 13-monomethyl ester => Divinylprotochlorophyllide + 2 Water + Nicotinamide adenine dinucleotide phosphate  (cytoplasm)
   Genes: WP_003874937.1 or WP_003878366.1

Subsystem: Porphyrin and chlorophyll metabolism